Transport, Outer Membrane Porin in an organism or community that the file does not name
Subsystem of 100_or_mb1_mdr_rdr_dp_mb2_lib_bz_fix (JorgeAEP/JorgeEspejel_MasterThesis), a genome-scale metabolic model of an organism or community that the file does not name. It holds 109 reactions and 3 genes.
The model file names no subsystems; reactions are grouped by the subsystem or pathway that their identifiers have in BiGG, VMH, KEGG or MetaCyc, so a group may be only a fragment of its pathway.

reaction | equation | compartment | EC | gene rule | PMID
4HBAtex: 4-hydroxy-benzyl alcohol transport via diffusion (extracellular to periplasm) | 4-Hydroxy-benzyl alcohol [extracellular space] <=> 4-Hydroxy-benzyl alcohol [periplasm] | several | - | DNMBOK_04903 | -
5DGLCNtex: 5-Dehydro-D-gluconate transport via diffusion (extracellular to periplasm) | 5-Dehydro-D-gluconate [extracellular space] <=> 5-Dehydro-D-gluconate [periplasm] | several | - | - | -
ACtex: Acetate transport via diffusion (extracellular to periplasm) | Acetate [extracellular space] <=> Acetate [periplasm] | several | - | DNMBOK_04903 | -
AKGtex: Alpha-ketoglutarate transport via diffusion (extracellular to periplasm) | 2-Oxoglutarate [extracellular space] <=> 2-Oxoglutarate [periplasm] | several | - | - | -
ALAALAtex: D-alanyl-D-alanine (DalaDala) transport via diffusion (extracellular to periplasm) | D-Alanyl-D-alanine [extracellular space] <=> D-Alanyl-D-alanine [periplasm] | several | - | - | -
ANHGMtex: GlcNAc-anhMurNAc transport via diffusion (extracellular to periplasm) | N-Acetyl-D-glucosamine(anhydrous)N-Acetylmuramic acid [extracellular space] <=> N-Acetyl-D-glucosamine(anhydrous)N-Acetylmuramic acid [periplasm] | several | - | - | -
ARGtex: L-arginine transport via diffusion (extracellular to periplasm) | L-Arginine [extracellular space] <=> L-Arginine [periplasm] | several | - | - | -
ASNtex: L-asparagine transport via diffusion (extracellular to periplasm) | L-Asparagine [extracellular space] <=> L-Asparagine [periplasm] | several | - | - | -
ASO3tex: Arsenite transport via diffusion (extracellular to periplasm) | Arsenite [extracellular space] <=> Arsenite [periplasm] | several | - | - | -
BUTtex: Butyrate transport via diffusion (extracellular to periplasm) | Butyrate (n-C4:0) [extracellular space] <=> Butyrate (n-C4:0) [periplasm] | several | - | DNMBOK_04903 | -
CA2tex: Calcium (Ca+2) transport via diffusion (extracellular to periplasm) | Calcium [extracellular space] <=> Calcium [periplasm] | several | 3.6.3.8 | DNMBOK_04903 | -
CD2tex: Cadmium (Cd+2) transport via diffusion (extracellular to periplasm) | Cadmium [extracellular space] <=> Cadmium [periplasm] | several | - | DNMBOK_04903 | -
CGLYtex: L-Cysteinylglycine transport via diffusion (extracellular to periplasm) | Cys Gly [extracellular space] <=> Cys Gly [periplasm] | several | - | - | -
CHLtex: Choline transport via diffusion (extracellular to periplasm) | Choline [extracellular space] <=> Choline [periplasm] | several | - | - | -
CLBtex: Cellobiose transport transport via diffusion extracellular to periplasm | Cellobiose [extracellular space] <=> Cellobiose [periplasm] | several | - | - | -
CLtex: Chloride (Cl-1) transport via diffusion (extracellular to periplasm) | Chloride [extracellular space] <=> Chloride [periplasm] | several | - | DNMBOK_04903 | -
CMtex: Chloramphenicol transport via diffusion (extracellular to periplasm) | Chloramphenicol [extracellular space] <=> Chloramphenicol [periplasm] | several | - | - | -
CO2tex: CO2 transport via diffusion (extracellular to periplasm) | CO2 [extracellular space] <=> CO2 [periplasm] | several | - | DNMBOK_04903 (can also be spontaneous) | -
COBALT2tex: Cobalt (Co+2) transport via diffusion (extracellular to periplasm) | Co2+ [extracellular space] <=> Co2+ [periplasm] | several | - | DNMBOK_04903 | -
CRNtex: L-carnitine transport via diffusion (extracellular to periplasm) | L-Carnitine [extracellular space] <=> L-Carnitine [periplasm] | several | - | - | -
CU2tex: Copper (Cu+2) transport via diffusion (extracellular to periplasm) | Copper [extracellular space] <=> Copper [periplasm] | several | - | DNMBOK_04903 | -
CYANtex: Cyanide transport via diffusion (extracellular to periplasm) | Hydrogen cyanide [extracellular space] <=> Hydrogen cyanide [periplasm] | several | - | - | -
CYStex: L-cysteine transport via diffusion (extracellular to periplasm) | L-Cysteine [extracellular space] <=> L-Cysteine [periplasm] | several | - | - | -
CYTDtex: Cytidine transport via diffusion (extracellular to periplasm) | Cytidine [extracellular space] <=> Cytidine [periplasm] | several | - | - | -
DAPtex: 1,5-Diaminopentane transport via diffusion (extracellular to periplasm) | 1,5-Diaminopentane [extracellular space] <=> 1,5-Diaminopentane [periplasm] | several | - | - | -
DGSNtex: Deoxyguanosine transport via diffusion (extracellular to periplasm) | Deoxyguanosine [extracellular space] <=> Deoxyguanosine [periplasm] | several | - | - | -
DINStex: Deoxyinosine transport via diffusion (extracellular to periplasm) | Deoxyinosine [extracellular space] <=> Deoxyinosine [periplasm] | several | - | - | -
DMSOtex: Dimethyl sulfoxide transport via diffusion (extracellular to periplasm) | Dimethyl sulfoxide [extracellular space] <=> Dimethyl sulfoxide [periplasm] | several | - | - | -
DMStex: Dimethyl sulfide transport via diffusion (extracellular to periplasm) | Dimethyl sulfide [extracellular space] <=> Dimethyl sulfide [periplasm] | several | - | - | -
DOXRBCNtex: Doxorubicin transport via diffusion (extracellular to periplasm) | Doxorubicin [extracellular space] <=> Doxorubicin [periplasm] | several | - | - | -
ETOHtex: Ethanol transport via diffusion (extracellular to periplasm) | Ethanol [extracellular space] <=> Ethanol [periplasm] | several | - | DNMBOK_04903 | -
FE2tex: Iron (II) transport via diffusion (extracellular to periplasm) | Fe2+ [extracellular space] <=> Fe2+ [periplasm] | several | - | DNMBOK_04903 | -
FE3tex: Iron (III) transport via diffusion (extracellular to periplasm) | Iron (Fe3+) [extracellular space] <=> Iron (Fe3+) [periplasm] | several | - | DNMBOK_04903 | -
FOAMtex: Formamide transport via diffusion extracellular to periplasm | Formamide [extracellular space] <=> Formamide [periplasm] | several | - | - | -
FORtex: Formate transport via diffusion (extracellular to periplasm) | Formate [extracellular space] <=> Formate [periplasm] | several | - | DNMBOK_04903 | -
FRUtex: D-fructose transport via diffusion (extracellular to periplasm) | D-Fructose [extracellular space] <=> D-Fructose [periplasm] | several | - | - | -
FUCtex: L-fucose transport via diffusion (extracellular to periplasm) | L-Fucose [extracellular space] <=> L-Fucose [periplasm] | several | - | - | -
FUMtex: Fumarate transport via diffusion (extracellular to periplasm) | Fumarate [extracellular space] <=> Fumarate [periplasm] | several | - | - | -
FUSAtex: Fusidic acid transport via diffusion (extracellular to periplasm) | Fusidic acid [extracellular space] <=> Fusidic acid [periplasm] | several | - | - | -
G3PEtex: Glycero-3-phosphoethanolamine transport via diffusion (extracellular to periplasm) | Sn-Glycero-3-phosphoethanolamine [extracellular space] <=> Sn-Glycero-3-phosphoethanolamine [periplasm] | several | - | - | -
G3PGtex: Glycerophoglycerol transport via diffusion (extracellular to periplasm) | Glycerophosphoglycerol [extracellular space] <=> Glycerophosphoglycerol [periplasm] | several | - | - | -
GALURtex: D-galacturonate transport via diffusion (extracellular to periplasm) | D-Galacturonate [extracellular space] <=> D-Galacturonate [periplasm] | several | - | DNMBOK_04903 | -
GALtex: D-galactose transport via diffusion (extracellular to periplasm) | D-Galactose [extracellular space] <=> D-Galactose [periplasm] | several | - | - | -
GLCURtex: D-glucuronat transport via diffusion (extracellular to periplasm) | D-Glucuronate [extracellular space] <=> D-Glucuronate [periplasm] | several | - | DNMBOK_04903 | -
GLNtex: L-glutamine transport via diffusion (extracellular to periplasm) | L-Glutamine [extracellular space] <=> L-Glutamine [periplasm] | several | - | - | -
GLUtex: L-glutamate transport via diffusion (extracellular to periplasm) | L-Glutamate [extracellular space] <=> L-Glutamate [periplasm] | several | - | - | -
GLYBtex: Glycine betaine transport via diffusion (extracellular to periplasm) | Glycine betaine [extracellular space] <=> Glycine betaine [periplasm] | several | - | - | -
GLYCtex: Glycerol transport via diffusion (extracellular to periplasm) | Glycerol [extracellular space] <=> Glycerol [periplasm] | several | - | DNMBOK_04903 | -
H2O2tex: Hydrogen peroxide transport via diffusion (external) | Hydrogen peroxide [extracellular space] <=> Hydrogen peroxide [periplasm] | several | - | none (spontaneous) | -
H2Otex: H2O transport via diffusion (extracellular to periplasm) | H2O [extracellular space] <=> H2O [periplasm] | several | - | DNMBOK_01922 or DNMBOK_04903 (can also be spontaneous) | -
H2tex: Hydrogen transport via diffusion (extracellular to periplasm) | Hydrogen [extracellular space] <=> Hydrogen [periplasm] | several | - | DNMBOK_04903 | -
HIStex: L-histidine transport via diffusion (extracellular to periplasm) | L-Histidine [extracellular space] <=> L-Histidine [periplasm] | several | - | - | -
HOMtex: L-homoserine transport via diffusion (extracellular to periplasm) | L-Homoserine [extracellular space] <=> L-Homoserine [periplasm] | several | - | - | -
HYXNtex: Hypoxanthine transport via diffusion (extracellular to periplasm) | Hypoxanthine [extracellular space] <=> Hypoxanthine [periplasm] | several | - | DNMBOK_04903 | -
Htex: Proton transport via diffusion (extracellular to periplasm) | H+ [extracellular space] <=> H+ [periplasm] | several | - | DNMBOK_04903 | -
IDONtex: L-idonate transport via diffusion (extracellular to periplasm) | L-Idonate [extracellular space] <=> L-Idonate [periplasm] | several | - | - | -
ILEtex: L-isoleucine transport via diffusion (extracellular to periplasm) | L-Isoleucine [extracellular space] <=> L-Isoleucine [periplasm] | several | - | DNMBOK_04903 | -
INDOLEtex: Indole transport via diffusion (extracellular to periplasm) | Indole [extracellular space] <=> Indole [periplasm] | several | - | - | -
INSTtex: Inositol transport via diffusion (extracellular to periplasm) | Myo-Inositol [extracellular space] <=> Myo-Inositol [periplasm] | several | - | - | -
Ktex: Potassium transport via diffusion (extracellular to periplasm) | Potassium [extracellular space] <=> Potassium [periplasm] | several | - | DNMBOK_04903 | -
LALADGLUtex: L-alanyl-D-glutamate transport via diffusion (extracellular to periplasm) | L-alanine-D-glutamate [extracellular space] <=> L-alanine-D-glutamate [periplasm] | several | - | - | -
LALALGLUtex: L-alanyl-L-glutamate transport via diffusion (extracellular to periplasm) | L-alanine-L-glutamate [extracellular space] <=> L-alanine-L-glutamate [periplasm] | several | - | - | -
LEUtex: L-leucine transport via diffusion (extracellular to periplasm) | L-Leucine [extracellular space] <=> L-Leucine [periplasm] | several | - | DNMBOK_04903 | -
LYStex: L-lysine transport via diffusion (extracellular to periplasm) | L-Lysine [extracellular space] <=> L-Lysine [periplasm] | several | - | DNMBOK_04903 | -
LYXtex: L-Lyxose transport via diffusion (extracellular to periplasm) | L-Lyxose [extracellular space] <=> L-Lyxose [periplasm] | several | - | - | -
MALDtex: D-Malate transport via diffusion (extracellular to periplasm) | D-Malate [extracellular space] <=> D-Malate [periplasm] | several | - | - | -
MALtex: Malate transport via diffusion (extracellular to periplasm) | L-Malate [extracellular space] <=> L-Malate [periplasm] | several | - | - | -
MEOHtex: Methanol transport via diffusion (extracellular to periplasm) | Methanol [extracellular space] <=> Methanol [periplasm] | several | - | DNMBOK_04903 (can also be spontaneous) | -
METDtex: D-methionine transport via diffusion (extracellular to periplasm) | D-Methionine [extracellular space] <=> D-Methionine [periplasm] | several | - | - | -
METtex: L-methionine transport via diffusion (extracellular to periplasm) | L-Methionine [extracellular space] <=> L-Methionine [periplasm] | several | - | - | -
MG2tex: Magnesium (Mg+2) transport via diffusion (extracellular to periplasm) | Magnesium [extracellular space] <=> Magnesium [periplasm] | several | - | DNMBOK_02315 or DNMBOK_04903 | -
MNtex: Manganese (Mn+2) transport via diffusion (extracellular to periplasm) | Manganese [extracellular space] <=> Manganese [periplasm] | several | - | DNMBOK_04903 | -
MOBDtex: Molybdate transport via diffusion (extracellular to periplasm) | Molybdate [extracellular space] <=> Molybdate [periplasm] | several | - | DNMBOK_04903 | -
NAtex: Sodium transport via diffusion (extracellular to periplasm) | Sodium [extracellular space] <=> Sodium [periplasm] | several | - | DNMBOK_04903 | -
NH4tex: Ammonia transport via diffusion (extracellular to periplasm) | Ammonium [extracellular space] <=> Ammonium [periplasm] | several | - | DNMBOK_04903 (can also be spontaneous) | -
NI2tex: Nickel transport via diffusion (extracellular to periplasm) | Nickel [extracellular space] <=> Nickel [periplasm] | several | - | DNMBOK_04903 | -
NMNtex: NMN transport via diffusion (extracellular to periplasm) | NMN [extracellular space] <=> NMN [periplasm] | several | - | - | -
NO2tex: Nitrite transport via diffusion (extracellular to periplasm) | Nitrite [extracellular space] <=> Nitrite [periplasm] | several | - | DNMBOK_04903 | -
NO3tex: Nitrate transport via diffusion (extracellular to periplasm) | Nitrate [extracellular space] <=> Nitrate [periplasm] | several | - | DNMBOK_04903 | -
O2tex: Oxygen transport via diffusion (extracellular to periplasm) | O2 [extracellular space] <=> O2 [periplasm] | several | - | none (spontaneous) | -
OAAtex: Oxaloacetate transport via diffusion extracellular to periplasm | Oxaloacetate [extracellular space] <=> Oxaloacetate [periplasm] | several | 5.3.2.2 | - | -
ORNtex: Ornithine transport via diffusion (extracellular to periplasm) | Ornithine [extracellular space] <=> Ornithine [periplasm] | several | - | - | -
OROTtex: Orotate transport via diffusion (extracellular to periplasm) | Orotate [extracellular space] <=> Orotate [periplasm] | several | - | - | -
PHEtex: L-phenylalanine transport via diffusion (extracellular to periplasm) | L-Phenylalanine [extracellular space] <=> L-Phenylalanine [periplasm] | several | - | - | -
PItex: Phosphate transport via diffusion (extracellular to periplasm) | Phosphate [extracellular space] <=> Phosphate [periplasm] | several | - | DNMBOK_04903 | -
PPAtex: Propionate transport via diffusion | Propionate (n-C3:0) [extracellular space] <=> Propionate (n-C3:0) [periplasm] | several | - | DNMBOK_04903 | -
PROGLYtex: L-Prolinylglycine transport via diffusion (extracellular to periplasm) | L-Prolinylglycine [extracellular space] <=> L-Prolinylglycine [periplasm] | several | - | - | -
PROtex: L-proline transport via diffusion (extracellular to periplasm) | L-Proline [extracellular space] <=> L-Proline [periplasm] | several | - | - | -
PYRtex: Pyruvate transport via diffusion (extracellular to periplasm) | Pyruvate [extracellular space] <=> Pyruvate [periplasm] | several | - | DNMBOK_04903 | -
RIBtex: Ribose transport via diffusion (extracellular to periplasm) | D-Ribose [extracellular space] <=> D-Ribose [periplasm] | several | - | - | -
RMNtex: L-rhamnose transport via diffusion (extracellular to periplasm) | L-Rhamnose [extracellular space] <=> L-Rhamnose [periplasm] | several | - | - | -
SALCHSXtex: Salmochelin SX via diffusion extracellular to periplasm | Salmochelin-SX [extracellular space] <=> Salmochelin-SX [periplasm] | several | - | - | -
SKMtex: Shikimate transport via diffusion (extracellular to periplasm) | Shikimate [extracellular space] <=> Shikimate [periplasm] | several | - | - | -
SO3tex: Sulfite transport via diffusion (extracellular to periplasm) | Sulfite [extracellular space] <=> Sulfite [periplasm] | several | - | DNMBOK_04903 | -
SO4tex: Sulfate transport via diffusion (extracellular to periplasm) | Sulfate [extracellular space] <=> Sulfate [periplasm] | several | - | DNMBOK_04903 | -
SPMDtex: Spermidine transport via diffusion (extracellular to periplasm) | Spermidine [extracellular space] <=> Spermidine [periplasm] | several | - | - | -
SUCCtex: Succinate transport via diffusion (extracellular to periplasm) | Succinate [extracellular space] <=> Succinate [periplasm] | several | - | - | -
TARTRDtex: D-tartrate transport via diffusion (extracellular to periplasm) | D-tartrate [extracellular space] <=> D-tartrate [periplasm] | several | - | - | -
TCYNTtex: Thiocyanate transport via diffusion (extracellular to periplasm) | Thiocyanate [extracellular space] <=> Thiocyanate [periplasm] | several | - | - | -
THMDtex: Thymidine transport via diffusion (extracellular to periplasm) | Thymidine [extracellular space] <=> Thymidine [periplasm] | several | - | - | -
THRtex: L-threonine transport via diffusion (extracellular to periplasm) | L-Threonine [extracellular space] <=> L-Threonine [periplasm] | several | - | - | -
TRPtex: L-tryptophan transport via diffusion (extracellular to periplasm) | L-Tryptophan [extracellular space] <=> L-Tryptophan [periplasm] | several | - | - | -
TSULtex: Thiosulfate transport via diffusion (extracellular to periplasm) | Thiosulfate [extracellular space] <=> Thiosulfate [periplasm] | several | - | DNMBOK_04903 | -
TTRCYCtex: Tetracycline transport via diffusion (extracellular to periplasm) | Tetracycline [extracellular space] <=> Tetracycline [periplasm] | several | - | - | -
TYRtex: L-tyrosine transport via diffusion (extracellular to periplasm) | L-Tyrosine [extracellular space] <=> L-Tyrosine [periplasm] | several | - | - | -
VALtex: L-valine transport via diffusion (extracellular to periplasm) | L-Valine [extracellular space] <=> L-Valine [periplasm] | several | - | DNMBOK_04903 | -
XTSNtex: Xanthosine transport via diffusion (extracellular to periplasm) | Xanthosine [extracellular space] <=> Xanthosine [periplasm] | several | - | - | -
XYLtex: D-xylose transport via diffusion (extracellular to periplasm) | D-Xylose [extracellular space] <=> D-Xylose [periplasm] | several | - | - | -
Zn2tex: Zinc (Zn+2) transport via diffusion (extracellular to periplasm) | Zinc [extracellular space] <=> Zinc [periplasm] | several | - | DNMBOK_04903 | -